Cysteine and methionine metabolism in Firmicutes bacterium CAG:145
Subsystem of 1263005.0 (lanl/friendlyNets), a genome-scale metabolic model of Firmicutes bacterium CAG:145. It holds 13 reactions and 22 genes.
The model file names no subsystems; reactions are grouped by the subsystem or pathway that their identifiers have in BiGG, VMH, KEGG or MetaCyc, so a group may be only a fragment of its pathway.

- Acetyl-CoA + L-Serine -> CoA + O-Acetyl-L-serine in the cytosol. acetyl-CoA:L-serine O-acetyltransferase (EC 2.3.1.30), encoded by CDB02091.1 or CDB02647.1.
- H2S + O-Acetyl-L-serine -> Acetate + L-Cysteine in the cytosol. O3-acetyl-L-serine:hydrogen-sulfide 2-amino-2-carboxyethyltransferase (EC 2.5.1.47, 2.5.1.65), encoded by CDB02526.1 or CDB02793.1 or CDB03541.1 or CDB03540.1.
- 2-Oxoglutarate + L-Cysteine <-> Mercaptopyruvate + L-Glutamate in the cytosol. L-Cysteine:2-oxoglutarate aminotransferase (EC 2.6.1.1, 2.6.1.3), encoded by CDB02619.1 or CDB02839.1 or CDB02286.1 or CDB03149.1 or CDB03844.1 or CDB03502.1 or CDB03279.1.
- L-Cysteine + O-Succinyl-L-homoserine <-> (2R)-2-azaniumyl-4-{[(2R)-2-azaniumyl-2-carboxylatoethyl]sulfanyl}butanoate + Succinate + H+ in the cytosol. O-Succinyl-L-homoserine succinate-lyase (adding cysteine) (EC 2.5.1.48, 4.2.99.9), encoded by CDB02327.1 or CDB03539.1.
- methylthioribose-1-phosphate <-> methylthioribulose-1-phosphate in the cytosol. 5-Methylthio-5-deoxy-D-ribose-1-phosphate ketol-isomerase (EC 5.3.1.23), encoded by CDB02004.1.
- O-Acetyl-L-homoserine + H2S2O3 + trdrd -> Acetate + H+ + Sulfite + Homocysteine + trdox in the cytosol. O-acetyl-L-homoserine acetate-lyase (L-homocysteine forming), encoded by CDB02327.1 or CDB03539.1.
- Homocysteine + 5-Methyltetrahydrofolate <-> L-Methionine + Tetrahydrofolate in the cytosol. 5-Methyltetrahydrofolate:L-homocysteine S-methyltransferase (EC 2.1.1.13), encoded by CDB02823.1 or CDB02822.1.
- H2O + ATP + L-Methionine -> S-Adenosyl-L-methionine + Phosphate + PPi + H+ in the cytosol. ATP:L-methionine S-adenosyltransferase (EC 2.5.1.6), encoded by CDB03133.1.
- S-Adenosyl-homocysteine + H2O <-> Homocysteine + Adenosine in the cytosol. S-Adenosyl-L-homocysteine hydrolase (EC 3.3.1.1), encoded by CDB02308.1.
- D-Cysteine + H2O <-> NH3 + Pyruvate + H+ + H2S in the cytosol. D-cysteine sulfide-lyase (deaminating; pyruvate-forming) (EC 4.4.1.15), encoded by CDB03417.1.
- O-Succinyl-L-homoserine + H2S -> Homocysteine + Succinate in the cytosol. O4-succinyl-L-homoserine:hydrogen sulfide S-(3-amino-3-carboxypropyl)transferase (EC 2.5.1.-, 2.5.1.48), encoded by CDB02327.1 or CDB03539.1.
- H2S + O-Acetyl-L-homoserine -> Acetate + Homocysteine in the cytosol. O-acetyl-L-homoserine:hydrogen sulfide S-(3-amino-3-carboxypropyl)transferase (EC 2.5.1.49, 4.2.99.10), encoded by CDB02327.1 or CDB03539.1.
- Succinyl-CoA + L-Homoserine -> CoA + O-Succinyl-L-homoserine in the cytosol. Succinyl-CoA:L-homoserine O-succinyltransferase (EC 2.3.1.46), encoded by CDB02326.1.